One subsystem of iEcHS_1320 (pascalaldo/bigg_models_data), a genome-scale metabolic model of an organism or community that the file does not name: 23 reactions and 24 genes.

1. 3-deoxy-D-arabino-heptulosonate 7-phosphate synthetase, EC 2.5.1.54
   H2O + Phosphoenolpyruvate + D-Erythrose 4-phosphate -> Phosphate + 2-Dehydro-3-deoxy-D-arabino-heptonate 7-phosphate  (cytosol)
   Genes: EcHS_A2758 or EcHS_A0808 or EcHS_A1784

2. 3-dehydroquinate synthase, EC 4.2.3.4
   2-Dehydro-3-deoxy-D-arabino-heptonate 7-phosphate -> 3-Dehydroquinate + Phosphate  (cytosol)
   Genes: EcHS_A3585

3. 3-dehydroquinate dehydratase, irreversible, EC 4.2.1.10
   3-Dehydroquinate -> H2O + 3-Dehydroshikimate  (cytosol)
   Genes: EcHS_A1774

4. shikimate dehydrogenase, EC 1.1.1.25, 1.1.1.282
   NADPH + 3-Dehydroshikimate + H+ <-> Shikimate + NADP+  (cytosol)
   Genes: EcHS_A1773 or EcHS_A3475

5. shikimate kinase, EC 2.7.1.71
   Shikimate + ATP -> ADP + Shikimate 5-phosphate + H+  (cytosol)
   Genes: EcHS_A3586 or EcHS_A0456

6. 3-phosphoshikimate 1-carboxyvinyltransferase, EC 2.5.1.19
   Phosphoenolpyruvate + Shikimate 5-phosphate <-> Phosphate + 5-O-(1-Carboxyvinyl)-3-phosphoshikimate  (cytosol)
   Genes: EcHS_A1014

7. chorismate synthase, EC 4.2.3.5
   5-O-(1-Carboxyvinyl)-3-phosphoshikimate -> Phosphate + chorismate  (cytosol)
   Genes: EcHS_A2481

8. anthranilate synthase, EC 4.1.3.27
   L-Glutamine + chorismate -> Pyruvate + L-Glutamate + Anthranilate + H+  (cytosol)
   Genes: EcHS_A1372 and EcHS_A1373

9. acetyl-CoA:anthranilate acetyltransferase
   Acetyl-CoA + Anthranilate -> N-Acetylanthranilate + CoA  (cytosol)
   Genes: EcHS_A1547

10. anthranilate phosphoribosyltransferase, EC 2.4.2.18
   Anthranilate + 5-Phospho-alpha-D-ribose 1-diphosphate -> N-(5-Phospho-D-ribosyl)anthranilate + Diphosphate  (cytosol)
   Genes: EcHS_A1372

11. phosphoribosylanthranilate isomerase (irreversible), EC 5.3.1.24
   N-(5-Phospho-D-ribosyl)anthranilate -> 1-(2-Carboxyphenylamino)-1-deoxy-D-ribulose 5-phosphate  (cytosol)
   Genes: EcHS_A1371

12. indole-3-glycerol-phosphate synthase, EC 4.1.1.48
   1-(2-Carboxyphenylamino)-1-deoxy-D-ribulose 5-phosphate + H+ -> CO2 + H2O + C'-(3-Indolyl)-glycerol 3-phosphate  (cytosol)
   Genes: EcHS_A1371

13. tryptophan synthase (indoleglycerol phosphate), EC 4.2.1.20
   C'-(3-Indolyl)-glycerol 3-phosphate + L-Serine -> H2O + Glyceraldehyde 3-phosphate + L-Tryptophan  (cytosol)
   Genes: EcHS_A1369 and EcHS_A1370

14. Tryptophanase (L-tryptophan), EC 4.1.99.1
   H2O + L-Tryptophan <-> Pyruvate + Indole + Ammonium  (cytosol)
   Genes: EcHS_A3922

15. tryptophan synthase (indole), EC 4.2.1.122, 4.2.1.20
   Indole + L-Serine -> H2O + L-Tryptophan  (cytosol)
   Genes: EcHS_A1369 and EcHS_A1370

16. tryptophan synthase (indoleglycerol phosphate), EC 4.1.2.8, 4.2.1.20
   C'-(3-Indolyl)-glycerol 3-phosphate -> Indole + Glyceraldehyde 3-phosphate  (cytosol)
   Genes: EcHS_A1369 and EcHS_A1370

17. phenylalanine transaminase, EC 2.6.1.1, 2.6.1.5, 2.6.1.57
   2-Oxoglutarate + L-Phenylalanine <-> L-Glutamate + Phenylpyruvate  (cytosol)
   Genes: EcHS_A4294 or EcHS_A1036 or EcHS_A3987

18. tyrosine transaminase, EC 2.6.1.1, 2.6.1.5, 2.6.1.57
   2-Oxoglutarate + L-Tyrosine <-> L-Glutamate + 3-(4-Hydroxyphenyl)pyruvate  (cytosol)
   Genes: EcHS_A4294 or EcHS_A1036

19. chorismate mutase, EC 5.4.99.5
   chorismate -> Prephenate  (cytosol)
   Genes: EcHS_A2756 or EcHS_A2757

20. prephenate dehydrogenase, EC 1.3.1.12
   NAD+ + Prephenate -> NADH + CO2 + 3-(4-Hydroxyphenyl)pyruvate  (cytosol)
   Genes: EcHS_A2757

21. prephenate dehydratase, EC 4.2.1.51, 4.2.1.91
   Prephenate + H+ -> CO2 + H2O + Phenylpyruvate  (cytosol)
   Genes: EcHS_A2756

22. Quinate dehydrogenase, EC 1.1.1.24, 1.1.1.282
   Quinate + NAD+ <-> NADH + 3-Dehydroquinate + 2 H+  (cytosol)
   Genes: EcHS_A1773

23. phospho-L-tyrosine phosphatase (periplasmic)
   Phosphotyrosine + H2O -> Phosphate + L-Tyrosine  (periplasm)
   Genes: aphA

Subsystem: Tyrosine, Tryptophan, and Phenylalanine Metabolism